One subsystem of Escherichia_30 (cgj-tang/MAMBO_MCMC_run), a genome-scale metabolic model of an organism or community that the file does not name: 12 reactions and 10 genes.
The model file names no subsystems; reactions are grouped by the subsystem or pathway that their identifiers have in BiGG, VMH, KEGG or MetaCyc, so a group may be only a fragment of its pathway.

reaction | equation | compartment | EC | gene rule | PMID
ATP:pyridoxal 5'-phosphotransferase | ATP + Pyridoxal <=> ADP + Pyridoxal phosphate | cytosol_0 | 2.7.1.35 | (kb|g.2944.peg.4215) or (kb|g.2944.peg.123) | -
ATP:pyridoxal 5'-phosphotransferase | ATP + PM <=> ADP + Pyridoxamine phosphate | cytosol_0 | 2.7.1.35 | (kb|g.2944.peg.4215) or (kb|g.2944.peg.123) | -
Pyridoxamine-5'-phosphate:oxygen oxidoreductase (deaminating) | H2O + O2 + Pyridoxamine phosphate => NH3 + Pyridoxal phosphate + H2O2 | cytosol_0 | 1.4.3.5 | kb|g.2944.peg.794 | -
ATP:pyridoxal 5'-phosphotransferase | ATP + Pyridoxol <=> ADP + Pyridoxine phosphate | cytosol_0 | 2.7.1.-, 2.7.1.35 | (kb|g.2944.peg.4215) or (kb|g.2944.peg.123) | -
Pyridoxine 5-phosphate:oxygen oxidoreductase (deaminating) | O2 + Pyridoxine phosphate => Pyridoxal phosphate + H2O2 | cytosol_0 | 1.4.3.5 | kb|g.2944.peg.794 | -
O-Phospho-4-hydroxy-L-threonine phospho-lyase (adding water) | H2O + 4-(Phosphonooxy)-threonine => Phosphate + H+ + 4-Hydroxy-L-threonine | cytosol_0 | 4.2.3.1 | kb|g.2944.peg.3468 | -
D-erythrose 4-phosphate:NAD+ oxidoreductase | H2O + NAD + D-Erythrose4-phosphate => NADH + 2 H+ + 4-Phosphoerythronate | cytosol_0 | 1.2.1.72 | (kb|g.2944.peg.3231) or ((kb|g.2944.peg.2160) or (kb|g.2944.peg.2712)) | -
O-Phospho-4-hydroxy-L-threonine:2-oxoglutarate aminotransferase | 2-Oxoglutarate + 4-(Phosphonooxy)-threonine <=> L-Glutamate + 2-Oxo-3-hydroxy-4-phosphobutanoate | cytosol_0 | 2.6.1.52 | kb|g.2944.peg.2991 | -
NAD-dependent threonine 4-phosphate dehydrogenase | NAD + 4-(Phosphonooxy)-threonine <=> NADH + H+ + 2-Amino-3-oxo-4-phosphonooxybutyrate | cytosol_0 | 1.1.1.262 | kb|g.2944.peg.35 | -
rxn05116 | H+ + 2-Amino-3-oxo-4-phosphonooxybutyrate => CO2 + 3-Amino-2-oxopropyl phosphate | cytosol_0 | - | unknown gene | -
pyridoxine 5'-phosphate synthase | 1-deoxy-D-xylulose5-phosphate + 3-Amino-2-oxopropyl phosphate => 2 H2O + Phosphate + 2 H+ + Pyridoxine phosphate | cytosol_0 | 2.6.99.2 | kb|g.2944.peg.4738 | -
rxn05144 | L-Glutamine + Glyceraldehyde3-phosphate + D-Ribulose5-phosphate => 3 H2O + Phosphate + Pyridoxal phosphate + L-Glutamate + 2 H+ | cytosol_0 | - | unknown gene | -

Subsystem: Vitamin B6 metabolism